bin_196 (David-Lee86/min-com-choc): citrate lyase activation
Organism: an organism or community that the file does not name
5 reactions and 4 genes.

1. triphosphoribosyl-dephospho-CoA synthase
   3'-dephospho-CoA + ATP -> 2'-(5''-triphospho-α-D-ribosyl)-3'-dephospho-CoA + adenine  (cytosol)
   Genes: (bin_196_contig77_3642_4061_-) or (bin_196_contig77_3157_3513_-)

2. 2'-(5''-phosphoribosyl)-3'-dephospho-CoA transferase
   2'-(5''-triphospho-α-D-ribosyl)-3'-dephospho-CoA + an apo [citrate-lyase acyl-carrier protein] -> a holo [citrate lyase acyl-carrier protein] + diphosphate  (cytosol)
   Genes: (bin_196_contig77_3642_4061_-) or (bin_196_contig77_3157_3513_-) or (bin_196_contig77_4139_4570_-)

3. S-acetyl phosphopantetheine:deacetyl citrate lyase S-acetyltransferase
   a holo [citrate lyase acyl-carrier protein] + S-acetyl phosphopantetheine -> an acetyl-holo [citrate lyase acyl-carrier protein] + 4'-phosphopantetheine  (cytosol)

4. [citrate-(pro-3S)-lyase] thiolesterase
   an acetyl-holo [citrate lyase acyl-carrier protein] + H2O -> a holo [citrate lyase acyl-carrier protein] + acetate + H+  (cytosol)

5. [citrate (pro-3S)-lyase] ligase
   a holo [citrate lyase acyl-carrier protein] + acetate + ATP -> an acetyl-holo [citrate lyase acyl-carrier protein] + diphosphate + AMP  (cytosol)
   Genes: bin_196_contig77_7279_8301_-

Genes: bin_196_contig77_7279_8301_-, bin_196_contig77_3642_4061_-, bin_196_contig77_3157_3513_-, bin_196_contig77_4139_4570_-